# Cationic antimicrobial peptide (CAMP) resistance - Riemerella anatipestifer RA-CH-1
KEGG pathway rag01503
Organism: Riemerella anatipestifer RA-CH-1 (Prokaryotes > Bacteria > Bacteroidota > Riemerella)
Projected from a reference pathway through KEGG orthologs, so not all of it need apply to this organism.
Class: Human Diseases > Drug resistance: antimicrobial

Cationic antimicrobial peptides (CAMPs) play an important role in host defense against microbial infection and are key components of the innate immune response. These are found among all classes of life ranging from prokaryotes to humans. In addition to the natural peptides, thousands of synthetic variants have been produced. CAMPs weaken the integrity of the bacterial inner and outer membranes and subsequently kill bacterial cells. On the other hand, bacteria have developed a number of mechanisms against CAMPs. These resistance mechanisms include decreased affinity to CAMPs by substitution of anionic cell surface constituents with cationic molecules; biosynthesis and crosslinking of cell envelope components; external trapping mechanisms that bind or neutralize the CAMPs by direct secretion of proteins, or the release of CAMPs binding molecules from the host cell surface; membrane efflux pumps; and production of peptidases.

Interactions and regulation (reference wiring, genes placed by orthology)
* Key: -> activation, -| inhibition, => induced expression, =| repressed expression, --- binding, -+- dissociation, ..> indirect effect, -/- lost interaction, ... state change.
* B739_0782 [acrA] --- B739_0871 [tolC]
* B739_1323 [lpxA] -> KDO2-lipid A

Genes
* B739_2169: hypothetical protein [K03760; EC 2.7.8.43]
* B739_0754: hypothetical protein [K06079]
* B739_1283: hypothetical protein [K01448; EC 3.5.1.28]
* B739_1384: hypothetical protein [K01448; EC 3.5.1.28]
* B739_1652: hypothetical protein [K01448; EC 3.5.1.28]
* B739_1001: N-acetylmuramoyl-L-alanine amidase [K01448; EC 3.5.1.28]
* B739_0927: Trypsin-like serine protease, typically periplasmic, C-terminal PDZ domain protein [K04771; EC 3.4.21.107]
* B739_2066: Peptidyl-prolyl cis-trans isomerase (rotamase) - cyclophilin family [K03767; EC 5.2.1.8]
* B739_0782: hypothetical protein [K03585]
* B739_0871: hypothetical protein [K12340]
* B739_1323: Acyl-UDP-N-acetylglucosamine O-acyltransferase [K00677; EC 2.3.1.129]
